A KEGG organism pathway
Organism: Hahella chejuensis (Prokaryotes > Bacteria > other Gammaproteobacteria > Hahella)
The steps and any description are KEGG's general ones. This genome's genes are matched to them by orthology.

Reaction sequence 1:
1. Pyruvate => (S)-2-Acetolactate. (S)-2-Acetolactate + CO2 <=> 2 Pyruvate (R00226, EC 2.2.1.6). Catalysed by acetolactate synthase I/II/III large subunit: HCH_01399, HCH_02178, HCH_02565, ilvB1 (HCH_05916), ilvB2 (HCH_06858); acetolactate synthase I/III small subunit: ilvN (HCH_05915); acetolactate synthase II small subunit: ilvM (HCH_06859).
2. (S)-2-Acetolactate <=> 3-Hydroxy-3-methyl-2-oxobutanoic acid (R05071, EC 1.1.1.86). Catalysed by ketol-acid reductoisomerase: ilvC (HCH_05914).
3. 3-Hydroxy-3-methyl-2-oxobutanoic acid => (R)-2,3-Dihydroxy-3-methylbutanoate. (R)-2,3-Dihydroxy-3-methylbutanoate + NADP+ <=> 3-Hydroxy-3-methyl-2-oxobutanoic acid + NADPH + H+ (R04440, EC 1.1.1.86). Catalysed by ketol-acid reductoisomerase: ilvC.
- Alternative to steps 2-3: (S)-2-Acetolactate => (R)-2,3-Dihydroxy-3-methylbutanoate. (R)-2,3-Dihydroxy-3-methylbutanoate + NADP+ <=> (S)-2-Acetolactate + NADPH + H+ (R04439, EC 1.1.1.86). Catalysed by ketol-acid reductoisomerase: ilvC.
4. (R)-2,3-Dihydroxy-3-methylbutanoate => 3-Methyl-2-oxobutanoic acid. (R)-2,3-Dihydroxy-3-methylbutanoate <=> 3-Methyl-2-oxobutanoic acid + H2O (R04441, EC 4.2.1.9). Catalysed by dihydroxy-acid dehydratase: ilvD (HCH_05854).
5. 3-Methyl-2-oxobutanoic acid <=> L-Valine. L-Valine + 2-Oxoglutarate <=> 3-Methyl-2-oxobutanoic acid + L-Glutamate (R01214, EC 2.6.1.42). Catalysed by branched-chain amino acid aminotransferase: ilvE1 (HCH_01045), ilvE2 (HCH_06836).
6. New starting compound: 2-Oxobutanoate => (S)-2-Aceto-2-hydroxybutanoate. Pyruvate + 2-Oxobutanoate <=> (S)-2-Aceto-2-hydroxybutanoate + CO2 (R08648, EC 2.2.1.6). Catalysed by acetolactate synthase I/II/III large subunit: HCH_01399, HCH_02178, HCH_02565, ilvB1, ilvB2; acetolactate synthase I/III small subunit: ilvN; acetolactate synthase II small subunit: ilvM.
7. (S)-2-Aceto-2-hydroxybutanoate <=> (R)-3-Hydroxy-3-methyl-2-oxopentanoate (R05069, EC 1.1.1.86). Catalysed by ketol-acid reductoisomerase: ilvC.
8. (R)-3-Hydroxy-3-methyl-2-oxopentanoate => (R)-2,3-Dihydroxy-3-methylpentanoate. (R)-2,3-Dihydroxy-3-methylpentanoate + NADP+ <=> (R)-3-Hydroxy-3-methyl-2-oxopentanoate + NADPH + H+ (R05068, EC 1.1.1.86). Catalysed by ketol-acid reductoisomerase: ilvC.
9. (R)-2,3-Dihydroxy-3-methylpentanoate => (S)-3-Methyl-2-oxopentanoic acid. (R)-2,3-Dihydroxy-3-methylpentanoate <=> (S)-3-Methyl-2-oxopentanoic acid + H2O (R05070, EC 4.2.1.9). Catalysed by dihydroxy-acid dehydratase: ilvD.
10. (S)-3-Methyl-2-oxopentanoic acid <=> L-Isoleucine. L-Isoleucine + 2-Oxoglutarate <=> (S)-3-Methyl-2-oxopentanoic acid + L-Glutamate (R02199, EC 2.6.1.42). Catalysed by branched-chain amino acid aminotransferase: ilvE1, ilvE2.

Reaction sequence 2:
1. L-Aspartate => 4-Phospho-L-aspartate. ATP + L-Aspartate <=> ADP + 4-Phospho-L-aspartate (R00480, EC 2.7.2.4). Catalysed by aspartate kinase: HCH_05208.
2. 4-Phospho-L-aspartate => L-Aspartate 4-semialdehyde. L-Aspartate 4-semialdehyde + Orthophosphate + NADP+ <=> 4-Phospho-L-aspartate + NADPH + H+ (R02291, EC 1.2.1.11). Catalysed by aspartate-semialdehyde dehydrogenase: asd (HCH_02431).
3. L-Aspartate 4-semialdehyde => (2S,4S)-4-Hydroxy-2,3,4,5-tetrahydrodipicolinate. L-Aspartate 4-semialdehyde + Pyruvate <=> (2S,4S)-4-Hydroxy-2,3,4,5-tetrahydrodipicolinate + H2O (R10147, EC 4.3.3.7). Catalysed by 4-hydroxy-tetrahydrodipicolinate synthase: dapA1 (HCH_03163), dapA2 (HCH_04906), dapA3 (HCH_06020).
4. (2S,4S)-4-Hydroxy-2,3,4,5-tetrahydrodipicolinate => 2,3,4,5-Tetrahydrodipicolinate. 2,3,4,5-Tetrahydrodipicolinate + NAD+ + H2O <=> (2S,4S)-4-Hydroxy-2,3,4,5-tetrahydrodipicolinate + NADH + H+ (R04198, EC 1.17.1.8). Catalysed by 4-hydroxy-tetrahydrodipicolinate reductase: dapB (HCH_01226). Alternatively: 2,3,4,5-Tetrahydrodipicolinate + NADP+ + H2O <=> (2S,4S)-4-Hydroxy-2,3,4,5-tetrahydrodipicolinate + NADPH + H+ (R04199, EC 1.17.1.8). Catalysed by 4-hydroxy-tetrahydrodipicolinate reductase: dapB.
5. 2,3,4,5-Tetrahydrodipicolinate => N-Succinyl-2-L-amino-6-oxoheptanedioate. Succinyl-CoA + 2,3,4,5-Tetrahydrodipicolinate + H2O <=> CoA + N-Succinyl-2-L-amino-6-oxoheptanedioate (R04365, EC 2.3.1.117). Catalysed by 2,3,4,5-tetrahydropyridine-2,6-dicarboxylate N-succinyltransferase: HCH_05259.
6. N-Succinyl-2-L-amino-6-oxoheptanedioate => N-Succinyl-LL-2,6-diaminoheptanedioate. N-Succinyl-LL-2,6-diaminoheptanedioate + 2-Oxoglutarate <=> N-Succinyl-2-L-amino-6-oxoheptanedioate + L-Glutamate (R04475, EC 2.6.1.17). Catalysed by acetylornithine/N-succinyldiaminopimelate aminotransferase: argD (HCH_01763); N-succinyldiaminopimelate aminotransferase: HCH_05257.
7. N-Succinyl-LL-2,6-diaminoheptanedioate => LL-2,6-Diaminoheptanedioate. N-Succinyl-LL-2,6-diaminoheptanedioate + H2O <=> Succinate + LL-2,6-Diaminoheptanedioate (R02734, EC 3.5.1.18). Catalysed by succinyl-diaminopimelate desuccinylase: dapE (HCH_05260).
8. LL-2,6-Diaminoheptanedioate <=> meso-2,6-Diaminoheptanedioate (R02735, EC 5.1.1.7). Catalysed by diaminopimelate epimerase: dapF1 (HCH_00298), dapF2 (HCH_03641).
9. meso-2,6-Diaminoheptanedioate => L-Lysine. meso-2,6-Diaminoheptanedioate <=> L-Lysine + CO2 (R00451, EC 4.1.1.20). Catalysed by diaminopimelate decarboxylase: lysA (HCH_00297), HCH_03695.

Reaction sequence 3:
1. Phosphoenolpyruvate + D-Erythrose 4-phosphate => 2-Dehydro-3-deoxy-D-arabino-heptonate 7-phosphate. Phosphoenolpyruvate + D-Erythrose 4-phosphate + H2O <=> 2-Dehydro-3-deoxy-D-arabino-heptonate 7-phosphate + Orthophosphate (R01826, EC 2.5.1.54). Catalysed by 3-deoxy-7-phosphoheptulonate synthase: HCH_02512, HCH_06088; 3-deoxy-7-phosphoheptulonate synthase: HCH_02697.
2. 2-Dehydro-3-deoxy-D-arabino-heptonate 7-phosphate => 3-Dehydroquinate. 2-Dehydro-3-deoxy-D-arabino-heptonate 7-phosphate <=> 3-Dehydroquinate + Orthophosphate (R03083, EC 4.2.3.4). Catalysed by 3-dehydroquinate synthase: aroB (HCH_05967).
3. 3-Dehydroquinate => 3-Dehydroshikimate. 3-Dehydroquinate <=> 3-Dehydroshikimate + H2O (R03084, EC 4.2.1.10). Catalysed by 3-dehydroquinate dehydratase II: aroQ2 (HCH_06004).
4. 3-Dehydroshikimate => Shikimate. Shikimate + NADP+ <=> 3-Dehydroshikimate + NADPH + H+ (R02413, EC 1.1.1.25). Catalysed by shikimate dehydrogenase: aroE (HCH_00037).
5. Shikimate => Shikimate 3-phosphate. ATP + Shikimate <=> ADP + Shikimate 3-phosphate (R02412, EC 2.7.1.71). Catalysed by shikimate kinase: HCH_05968.
6. Shikimate 3-phosphate => 5-O-(1-Carboxyvinyl)-3-phosphoshikimate. Phosphoenolpyruvate + Shikimate 3-phosphate <=> Orthophosphate + 5-O-(1-Carboxyvinyl)-3-phosphoshikimate (R03460, EC 2.5.1.19). Catalysed by cyclohexadieny/prephenate dehydrogenase / 3-phosphoshikimate 1-carboxyvinyltransferase: aroA (HCH_04980).
7. 5-O-(1-Carboxyvinyl)-3-phosphoshikimate => Chorismate. 5-O-(1-Carboxyvinyl)-3-phosphoshikimate <=> Chorismate + Orthophosphate (R01714, EC 4.2.3.5). Catalysed by chorismate synthase: aroC (HCH_02421).

Reaction sequence 4 (genes listed for only part of it):
1. 5-Phospho-alpha-D-ribose 1-diphosphate => 1-(5-Phospho-D-ribosyl)-ATP. 1-(5-Phospho-D-ribosyl)-ATP + Diphosphate <=> ATP + 5-Phospho-alpha-D-ribose 1-diphosphate (R01071, EC 2.4.2.17). Catalysed by ATP phosphoribosyltransferase: hisG (HCH_05306); ATP phosphoribosyltransferase regulatory subunit: HCH_05378.
2. 1-(5-Phospho-D-ribosyl)-ATP => Phosphoribosyl-AMP. 1-(5-Phospho-D-ribosyl)-ATP + H2O <=> Phosphoribosyl-AMP + Diphosphate (R04035, EC 3.6.1.31). Catalysed by phosphoribosyl-ATP pyrophosphohydrolase: hisE (HCH_01078).
3. Phosphoribosyl-AMP => 5-(5-Phospho-D-ribosylaminoformimino)-1-(5-phosphoribosyl)-imidazole-4-carboxamide. Phosphoribosyl-AMP + H2O <=> 5-(5-Phospho-D-ribosylaminoformimino)-1-(5-phosphoribosyl)-imidazole-4-carboxamide (R04037, EC 3.5.4.19). Catalysed by phosphoribosyl-AMP cyclohydrolase: hisI1 (HCH_01079), hisI2 (HCH_10001).
4. 5-(5-Phospho-D-ribosylaminoformimino)-1-(5-phosphoribosyl)-imidazole-4-carboxamide <=> N-(5'-Phospho-D-1'-ribulosylformimino)-5-amino-1-(5''-phospho-D-ribosyl)-4-imidazolecarboxamide (R04640, EC 5.3.1.16). Catalysed by phosphoribosylformimino-5-aminoimidazole carboxamide ribotide isomerase: hisA (HCH_01346).
5. N-(5'-Phospho-D-1'-ribulosylformimino)-5-amino-1-(5''-phospho-D-ribosyl)-4-imidazolecarboxamide => D-erythro-1-(Imidazol-4-yl)glycerol 3-phosphate. N-(5'-Phospho-D-1'-ribulosylformimino)-5-amino-1-(5''-phospho-D-ribosyl)-4-imidazolecarboxamide + L-Glutamine <=> D-erythro-1-(Imidazol-4-yl)glycerol 3-phosphate + 1-(5'-Phosphoribosyl)-5-amino-4-imidazolecarboxamide + L-Glutamate (R04558, EC 4.3.2.10). Catalysed by imidazole glycerol-phosphate synthase subunit HisF: hisF (HCH_01347), HCH_04825; imidazole glycerol-phosphate synthase subunit HisH: hisH1 (HCH_01345), hisH2 (HCH_04826).
6. D-erythro-1-(Imidazol-4-yl)glycerol 3-phosphate => 3-(Imidazol-4-yl)-2-oxopropyl phosphate. D-erythro-1-(Imidazol-4-yl)glycerol 3-phosphate <=> 3-(Imidazol-4-yl)-2-oxopropyl phosphate + H2O (R03457, EC 4.2.1.19). Catalysed by imidazoleglycerol-phosphate dehydratase: hisB (HCH_01342).
7. 3-(Imidazol-4-yl)-2-oxopropyl phosphate => L-Histidinol phosphate. L-Histidinol phosphate + 2-Oxoglutarate <=> 3-(Imidazol-4-yl)-2-oxopropyl phosphate + L-Glutamate (R03243, EC 2.6.1.9). Catalysed by histidinol-phosphate aminotransferase: hisC (HCH_05304).
8. L-Histidinol phosphate => L-Histidinol. Reaction R03013. No gene is listed for this step.
9. L-Histidinol => L-Histidinal. L-Histidinol + NAD+ <=> L-Histidinal + NADH + H+ (R03012, EC 1.1.1.23). Catalysed by histidinol dehydrogenase: HCH_05305.
10. L-Histidinal => L-Histidine. L-Histidinal + H2O + NAD+ <=> L-Histidine + NADH + H+ (R01163, EC 1.1.1.23). Catalysed by histidinol dehydrogenase: HCH_05305.

Reaction sequence 5:
1. Chorismate => Anthranilate. Chorismate + Ammonia <=> Anthranilate + Pyruvate + H2O (R00985, EC 4.1.3.27). Catalysed by anthranilate synthase component I: trpE (HCH_06125); anthranilate synthase component II: HCH_06126. Alternatively: Chorismate + L-Glutamine <=> Anthranilate + Pyruvate + L-Glutamate (R00986, EC 4.1.3.27). Catalysed by anthranilate synthase component I: trpE; anthranilate synthase component II: HCH_06126.
2. Anthranilate => N-(5-Phospho-D-ribosyl)anthranilate. N-(5-Phospho-D-ribosyl)anthranilate + Diphosphate <=> Anthranilate + 5-Phospho-alpha-D-ribose 1-diphosphate (R01073, EC 2.4.2.18). Catalysed by anthranilate phosphoribosyltransferase: HCH_06127.
3. N-(5-Phospho-D-ribosyl)anthranilate <=> 1-(2-Carboxyphenylamino)-1-deoxy-D-ribulose 5-phosphate (R03509, EC 5.3.1.24). Catalysed by phosphoribosylanthranilate isomerase: trpF (HCH_02435).
4. 1-(2-Carboxyphenylamino)-1-deoxy-D-ribulose 5-phosphate => Indoleglycerol phosphate. 1-(2-Carboxyphenylamino)-1-deoxy-D-ribulose 5-phosphate <=> Indoleglycerol phosphate + CO2 + H2O (R03508, EC 4.1.1.48). Catalysed by indole-3-glycerol phosphate synthase: HCH_06128.
5. Indoleglycerol phosphate => L-Tryptophan. L-Serine + Indoleglycerol phosphate <=> L-Tryptophan + D-Glyceraldehyde 3-phosphate + H2O (R02722, EC 4.2.1.20). Catalysed by tryptophan synthase alpha chain: trpA1 (HCH_02437), trpA2 (HCH_06959); tryptophan synthase beta chain: trpB1 (HCH_02436), trpB2 (HCH_06958).

Reaction sequence 6:
1. L-Glutamate => N-Acetyl-L-glutamate. Acetyl-CoA + L-Glutamate <=> CoA + N-Acetyl-L-glutamate (R00259, EC 2.3.1.1). Catalysed by glutamate N-acetyltransferase / amino-acid N-acetyltransferase: argJ (HCH_05872); amino-acid N-acetyltransferase: argA (HCH_01030).
2. N-Acetyl-L-glutamate => N-Acetyl-L-glutamate 5-phosphate. ATP + N-Acetyl-L-glutamate <=> ADP + N-Acetyl-L-glutamate 5-phosphate (R02649, EC 2.7.2.8). Catalysed by acetylglutamate kinase: argB (HCH_01027).
3. N-Acetyl-L-glutamate 5-phosphate => N-Acetyl-L-glutamate 5-semialdehyde. N-Acetyl-L-glutamate 5-semialdehyde + Orthophosphate + NADP+ <=> N-Acetyl-L-glutamate 5-phosphate + NADPH + H+ (R03443, EC 1.2.1.38). Catalysed by N-acetyl-gamma-glutamyl-phosphate reductase: argC (HCH_06245).
4. N-Acetyl-L-glutamate 5-semialdehyde => N-Acetylornithine. N-Acetylornithine + 2-Oxoglutarate <=> N-Acetyl-L-glutamate 5-semialdehyde + L-Glutamate (R02283, EC 2.6.1.11). Catalysed by acetylornithine aminotransferase: argD.
5. N-Acetylornithine => L-Ornithine. N-Acetylornithine + H2O <=> Acetate + L-Ornithine (R00669, EC 3.5.1.16). Catalysed by acetylornithine deacetylase: argE (HCH_01029). Alternatively: N-Acetylornithine + L-Glutamate <=> L-Ornithine + N-Acetyl-L-glutamate (R02282, EC 2.3.1.35). Catalysed by glutamate N-acetyltransferase / amino-acid N-acetyltransferase: argJ.

Reaction sequence 7:
1. Glycerone phosphate <=> D-Glyceraldehyde 3-phosphate. D-Glyceraldehyde 3-phosphate <=> Glycerone phosphate (R01015, EC 5.3.1.1). Catalysed by triosephosphate isomerase (TIM): tpiA (HCH_01235).
2. D-Glyceraldehyde 3-phosphate <=> 3-Phospho-D-glyceroyl phosphate. D-Glyceraldehyde 3-phosphate + Orthophosphate + NAD+ <=> 3-Phospho-D-glyceroyl phosphate + NADH + H+ (R01061, EC 1.2.1.12). Catalysed by glyceraldehyde 3-phosphate dehydrogenase (phosphorylating): gap1 (HCH_00275), gap2 (HCH_00432), gap3 (HCH_02684).
3. 3-Phospho-D-glyceroyl phosphate <=> 3-Phospho-D-glycerate. ATP + 3-Phospho-D-glycerate <=> ADP + 3-Phospho-D-glyceroyl phosphate (R01512, EC 2.7.2.3). Catalysed by phosphoglycerate kinase: pgk (HCH_01537).
4. 3-Phospho-D-glycerate <=> 2-Phospho-D-glycerate. 2-Phospho-D-glycerate <=> 3-Phospho-D-glycerate (R01518, EC 5.4.2.12). Catalysed by 2,3-bisphosphoglycerate-independent phosphoglycerate mutase: gpmI (HCH_01352).
5. 2-Phospho-D-glycerate <=> Phosphoenolpyruvate. 2-Phospho-D-glycerate <=> Phosphoenolpyruvate + H2O (R00658, EC 4.2.1.11). Catalysed by enolase 1/2/3: eno (HCH_01867).
6. Phosphoenolpyruvate => Pyruvate. ATP + Pyruvate <=> ADP + Phosphoenolpyruvate (R00200, EC 2.7.1.40). Catalysed by pyruvate kinase: pyk (HCH_00431).

Reaction sequence 8:
1. L-Aspartate => 4-Phospho-L-aspartate. Reaction R00480 (HCH_05208), as in step 1 of reaction sequence 2.
2. 4-Phospho-L-aspartate => L-Aspartate 4-semialdehyde. Reaction R02291 (asd), as in step 2 of reaction sequence 2.
3. L-Aspartate 4-semialdehyde => L-Homoserine. L-Homoserine + NAD+ <=> L-Aspartate 4-semialdehyde + NADH + H+ (R01773, EC 1.1.1.3). Catalysed by homoserine dehydrogenase: thrA (HCH_01779). Alternatively: L-Homoserine + NADP+ <=> L-Aspartate 4-semialdehyde + NADPH + H+ (R01775, EC 1.1.1.3). Catalysed by homoserine dehydrogenase: thrA.
4. L-Homoserine => O-Phospho-L-homoserine. ATP + L-Homoserine <=> ADP + O-Phospho-L-homoserine (R01771, EC 2.7.1.39). Catalysed by phosphoserine / homoserine phosphotransferase: thrH (HCH_02661); homoserine kinase type II: thrB (HCH_06348).
5. O-Phospho-L-homoserine => L-Threonine. O-Phospho-L-homoserine + H2O <=> L-Threonine + Orthophosphate (R01466, EC 4.2.3.1). Catalysed by threonine synthase: thrC (HCH_01780).

Reaction sequence 9:
1. D-Fructose 6-phosphate + D-Glyceraldehyde 3-phosphate <=> D-Erythrose 4-phosphate + D-Xylulose 5-phosphate (R01067, EC 2.2.1.1). Catalysed by transketolase: tkt (HCH_01535).
2. D-Erythrose 4-phosphate + D-Fructose 6-phosphate <=> Sedoheptulose 7-phosphate + D-Glyceraldehyde 3-phosphate. Sedoheptulose 7-phosphate + D-Glyceraldehyde 3-phosphate <=> D-Erythrose 4-phosphate + D-Fructose 6-phosphate (R08575, EC 2.2.1.2). Catalysed by transaldolase: tal1 (HCH_02352), tal2 (HCH_02473).
3. Sedoheptulose 7-phosphate + D-Glyceraldehyde 3-phosphate <=> D-Ribose 5-phosphate + D-Xylulose 5-phosphate (R01641, EC 2.2.1.1). Catalysed by transketolase: tkt.
4. D-Xylulose 5-phosphate <=> D-Ribulose 5-phosphate. D-Ribulose 5-phosphate <=> D-Xylulose 5-phosphate (R01529, EC 5.1.3.1). Catalysed by ribulose-phosphate 3-epimerase: rpe (HCH_06112).
5. D-Ribulose 5-phosphate <=> D-Ribose 5-phosphate. D-Ribose 5-phosphate <=> D-Ribulose 5-phosphate (R01056, EC 5.3.1.6). Catalysed by ribose 5-phosphate isomerase A: rpiA (HCH_01062).

Reaction sequence 10:
1. 3-Phospho-D-glycerate <=> 3-Phosphonooxypyruvate. 3-Phospho-D-glycerate + NAD+ <=> 3-Phosphonooxypyruvate + NADH + H+ (R01513, EC 1.1.1.95). Catalysed by D-3-phosphoglycerate dehydrogenase / 2-oxoglutarate reductase: serA (HCH_01646).
2. 3-Phosphonooxypyruvate <=> O-Phospho-L-serine. O-Phospho-L-serine + 2-Oxoglutarate <=> 3-Phosphonooxypyruvate + L-Glutamate (R04173, EC 2.6.1.52). Catalysed by phosphoserine aminotransferase: serC (HCH_04982).
3. O-Phospho-L-serine => L-Serine. O-Phospho-L-serine + H2O <=> L-Serine + Orthophosphate (R00582, EC 3.1.3.3). Catalysed by phosphoserine phosphatase: serB (HCH_05403); phosphoserine / homoserine phosphotransferase: thrH.

Reaction sequence 11:
1. Oxaloacetate + Acetyl-CoA => Citrate. Citrate + CoA <=> Acetyl-CoA + H2O + Oxaloacetate (R00351, EC 2.3.3.1, 2.3.3.5). Catalysed by citrate synthase: HCH_02563, HCH_02564, gltA (HCH_04750); 2-methylcitrate synthase: HCH_02711.
2. Citrate => Isocitrate. Citrate <=> cis-Aconitate + H2O (R01325, EC 4.2.1.3). Catalysed by aconitate hydratase: acnA (HCH_06874); aconitate hydratase 2 / 2-methylisocitrate dehydratase: acnB (HCH_02149). Then: Isocitrate <=> cis-Aconitate + H2O (R01900, EC 4.2.1.3). Catalysed by aconitate hydratase: acnA; aconitate hydratase 2 / 2-methylisocitrate dehydratase: acnB. Alternatively: Citrate <=> Isocitrate (R01324, EC 4.2.1.3). Catalysed by aconitate hydratase: acnA; aconitate hydratase 2 / 2-methylisocitrate dehydratase: acnB.
3. Isocitrate => 2-Oxoglutarate. Isocitrate + NADP+ <=> Oxalosuccinate + NADPH + H+ (R01899, EC 1.1.1.42). Catalysed by isocitrate dehydrogenase: icd (HCH_02336), HCH_03212. Then: Oxalosuccinate <=> 2-Oxoglutarate + CO2 (R00268, EC 1.1.1.42). Catalysed by isocitrate dehydrogenase: icd, HCH_03212. Alternatively: Isocitrate + NADP+ <=> 2-Oxoglutarate + CO2 + NADPH + H+ (R00267, EC 1.1.1.42). Catalysed by isocitrate dehydrogenase: icd, HCH_03212.

Reaction sequence 12:
1. L-Glutamate => L-Glutamyl 5-phosphate. ATP + L-Glutamate <=> ADP + L-Glutamyl 5-phosphate (R00239, EC 2.7.2.11). Catalysed by glutamate 5-kinase: HCH_05938.
2. L-Glutamyl 5-phosphate => L-Glutamate 5-semialdehyde. L-Glutamate 5-semialdehyde + Orthophosphate + NADP+ <=> L-Glutamyl 5-phosphate + NADPH + H+ (R03313, EC 1.2.1.41). Catalysed by glutamate-5-semialdehyde dehydrogenase: HCH_05847.
3. L-Glutamate 5-semialdehyde => (S)-1-Pyrroline-5-carboxylate. L-Glutamate 5-semialdehyde <=> (S)-1-Pyrroline-5-carboxylate + H2O (R03314). Non-enzymatic.
4. (S)-1-Pyrroline-5-carboxylate => L-Proline. L-Proline + NADP+ <=> (S)-1-Pyrroline-5-carboxylate + NADPH + H+ (R01251, EC 1.5.1.2). Catalysed by pyrroline-5-carboxylate reductase: proC (HCH_06354).

Reaction sequence 13:
1. Carbamoyl phosphate + L-Ornithine => L-Citrulline. Carbamoyl phosphate + L-Ornithine <=> Orthophosphate + L-Citrulline (R01398, EC 2.1.3.3). Catalysed by ornithine carbamoyltransferase: argF1 (HCH_01762), argF2 (HCH_05489).
2. L-Citrulline + L-Aspartate => N-(L-Arginino)succinate. ATP + L-Citrulline + L-Aspartate <=> AMP + Diphosphate + N-(L-Arginino)succinate (R01954, EC 6.3.4.5). Catalysed by argininosuccinate synthase: argG (HCH_04989).
3. N-(L-Arginino)succinate => L-Arginine + Fumarate. N-(L-Arginino)succinate <=> Fumarate + L-Arginine (R01086, EC 4.3.2.1). Catalysed by argininosuccinate lyase: argH (HCH_00294).

Reaction sequence 14:
1. L-Serine => O-Acetyl-L-serine. L-Serine + Acetyl-CoA <=> O-Acetyl-L-serine + CoA (R00586, EC 2.3.1.30). Catalysed by serine O-acetyltransferase: cysE (HCH_04463), HCH_04824, HCH_06159, HCH_06160, HCH_06172.
2. O-Acetyl-L-serine + Hydrogen sulfide => L-Cysteine. O-Acetyl-L-serine + Hydrogen sulfide <=> L-Cysteine + Acetate (R00897, EC 2.5.1.47). Catalysed by cysteine synthase: cysK (HCH_02622), HCH_06702.

Reaction sequence 15 (genes listed for only part of it):
1. L-Aspartate => 4-Phospho-L-aspartate. Reaction R00480 (HCH_05208), as in step 1 of reaction sequence 2.
2. 4-Phospho-L-aspartate => L-Aspartate 4-semialdehyde. Reaction R02291 (asd), as in step 2 of reaction sequence 2.
3. L-Aspartate 4-semialdehyde => L-Homoserine. Reaction R01773 (thrA), as in step 3 of reaction sequence 8. Alternatively: Reaction R01775 (thrA), as in step 3 of reaction sequence 8.
4. L-Homoserine => O-Succinyl-L-homoserine. Succinyl-CoA + L-Homoserine <=> CoA + O-Succinyl-L-homoserine (R01777, EC 2.3.1.46). Catalysed by homoserine O-acetyltransferase/O-succinyltransferase: metX (HCH_06359).
5. O-Succinyl-L-homoserine => L-Cystathionine. Reaction R03260. No gene is listed for this step.
6. From the product of step 3: L-Homoserine => O-Phospho-L-homoserine. Reaction R01771 (thrH, thrB), as in step 4 of reaction sequence 8.
7. O-Phospho-L-homoserine => L-Cystathionine. Reaction R13363. No gene is listed for this step.
8. L-Cystathionine => L-Homocysteine. Reaction R01286. No gene is listed for this step.
9. L-Homocysteine => L-Methionine. 5-Methyltetrahydrofolate + L-Homocysteine <=> Tetrahydrofolate + L-Methionine (R00946, EC 2.1.1.13). Catalysed by 5-methyltetrahydrofolate--homocysteine methyltransferase: metH (HCH_02542). Alternatively: 5-Methyltetrahydropteroyltri-L-glutamate + L-Homocysteine <=> Tetrahydropteroyltri-L-glutamate + L-Methionine (R04405, EC 2.1.1.14). Catalysed by 5-methyltetrahydropteroyltriglutamate--homocysteine methyltransferase: metE (HCH_01174).

Reaction sequence 16:
1. Chorismate <=> Prephenate (R01715, EC 5.4.99.5). Catalysed by chorismate mutase: aroQ1 (HCH_03913); chorismate mutase / prephenate dehydratase: HCH_04981.
2. Prephenate => Phenylpyruvate. Prephenate <=> Phenylpyruvate + H2O + CO2 (R01373, EC 4.2.1.51). Catalysed by prephenate dehydratase: HCH_06095; chorismate mutase / prephenate dehydratase: HCH_04981.
3. Phenylpyruvate => L-Phenylalanine. L-Phenylalanine + 2-Oxoglutarate <=> Phenylpyruvate + L-Glutamate (R00694, EC 2.6.1.1, 2.6.1.9). Catalysed by aspartate aminotransferase: HCH_04972; aspartate aminotransferase: HCH_02799; histidinol-phosphate aminotransferase: hisC.

Reaction sequence 17 (genes listed for only part of it):
1. Pyruvate => (R)-2-Methylmalate. Reaction R07399. No gene is listed for this step.
2. (R)-2-Methylmalate => 2-Methylmaleate. (R)-2-Methylmalate <=> 2-Methylmaleate + H2O (R03896, EC 4.2.1.35). Catalysed by 3-isopropylmalate/(R)-2-methylmalate dehydratase large subunit: leuC (HCH_02428); 3-isopropylmalate/(R)-2-methylmalate dehydratase small subunit: leuD (HCH_02429).
3. 2-Methylmaleate => D-erythro-3-Methylmalate. 2-Methylmaleate + H2O <=> D-erythro-3-Methylmalate (R03898, EC 4.2.1.35). Catalysed by 3-isopropylmalate/(R)-2-methylmalate dehydratase large subunit: leuC; 3-isopropylmalate/(R)-2-methylmalate dehydratase small subunit: leuD.
4. D-erythro-3-Methylmalate => 2-Oxobutanoate. 2-Oxobutanoate + CO2 + NADH + H+ <=> D-erythro-3-Methylmalate + NAD+ (R00994, EC 1.1.1.85). Catalysed by 3-isopropylmalate dehydrogenase: leuB (HCH_02430).

Reaction sequence 18 (genes listed for only part of it):
1. D-Ribulose 5-phosphate + Formaldehyde <=> D-arabino-Hex-3-ulose 6-phosphate. Reaction R05338. No gene is listed for this step.
2. D-arabino-Hex-3-ulose 6-phosphate <=> D-Fructose 6-phosphate. Reaction R05339. No gene is listed for this step.
3. D-Fructose 6-phosphate <=> D-Fructose 1,6-bisphosphate. ATP + D-Fructose 6-phosphate <=> ADP + D-Fructose 1,6-bisphosphate (R00756, EC 2.7.1.11). Catalysed by ATP-dependent phosphofructokinase / diphosphate-dependent phosphofructokinase: pfkA (HCH_05798).
4. D-Fructose 1,6-bisphosphate <=> D-Glyceraldehyde 3-phosphate. D-Fructose 1,6-bisphosphate <=> Glycerone phosphate + D-Glyceraldehyde 3-phosphate (R01068, EC 4.1.2.13). Catalysed by fructose-bisphosphate aldolase, class II: fba (HCH_01538).

Further reactions:
- N-Acetyl-L-citrulline => L-Citrulline. N-Acetyl-L-citrulline + H2O <=> Acetate + L-Citrulline (R09107, EC 3.5.1.16). Catalysed by acetylornithine deacetylase: argE.
- L-Threonine => 2-Oxobutanoate. L-Threonine <=> 2-Oxobutanoate + Ammonia (R00996, EC 4.3.1.19). Catalysed by threonine dehydratase: ilvA (HCH_01063), HCH_04506; L-serine/L-threonine ammonia-lyase: HCH_03183.
- L-Methionine => S-Adenosyl-L-methionine. Orthophosphate + Diphosphate + S-Adenosyl-L-methionine <=> ATP + L-Methionine + H2O (R00177, EC 2.5.1.6). Catalysed by S-adenosylmethionine synthetase: metK (HCH_01533).
- Prephenate => 3-(4-Hydroxyphenyl)pyruvate. Prephenate + NAD+ <=> 3-(4-Hydroxyphenyl)pyruvate + CO2 + NADH + H+ (R01728, EC 1.3.1.12). Catalysed by cyclohexadieny/prephenate dehydrogenase / 3-phosphoshikimate 1-carboxyvinyltransferase: aroA.
- 3-(4-Hydroxyphenyl)pyruvate => L-Tyrosine. L-Tyrosine + 2-Oxoglutarate <=> 3-(4-Hydroxyphenyl)pyruvate + L-Glutamate (R00734, EC 2.6.1.1, 2.6.1.9). Catalysed by aspartate aminotransferase: HCH_04972; aspartate aminotransferase: HCH_02799; histidinol-phosphate aminotransferase: hisC.
- L-Arogenate => L-Tyrosine. L-Arogenate + NAD+ <=> L-Tyrosine + CO2 + NADH + H+ (R00732, EC 1.3.1.43). Catalysed by cyclohexadieny/prephenate dehydrogenase / 3-phosphoshikimate 1-carboxyvinyltransferase: aroA.
- L-Arogenate => L-Phenylalanine. L-Arogenate <=> L-Phenylalanine + H2O + CO2 (R00691, EC 4.2.1.51). Catalysed by prephenate dehydratase: HCH_06095; chorismate mutase / prephenate dehydratase: HCH_04981.
- L-Serine + L-Homocysteine => L-Cystathionine. L-Serine + L-Homocysteine <=> L-Cystathionine + H2O (R01290, EC 4.2.1.22). Catalysed by cystathionine beta-synthase: HCH_03693.
- D-Ribose 5-phosphate => 5-Phospho-alpha-D-ribose 1-diphosphate. ATP + D-Ribose 5-phosphate <=> AMP + 5-Phospho-alpha-D-ribose 1-diphosphate (R01049, EC 2.7.6.1). Catalysed by ribose-phosphate pyrophosphokinase: HCH_00912, prsA (HCH_01517), prs (HCH_01726).
- L-Aspartate 4-semialdehyde => L-2,4-Diaminobutanoate. L-Glutamate + L-Aspartate 4-semialdehyde <=> 2-Oxoglutarate + L-2,4-Diaminobutanoate (R06977, EC 2.6.1.76). Catalysed by diaminobutyrate-2-oxoglutarate transaminase: gabT (HCH_01509).
- Pyruvate => Oxaloacetate. ATP + Pyruvate + HCO3- <=> ADP + Orthophosphate + Oxaloacetate (R00344, EC 6.4.1.1). Catalysed by pyruvate carboxylase subunit A: accC2 (HCH_06705); pyruvate carboxylase subunit B: oadA2 (HCH_06704).
- 3-Methyl-2-oxobutanoic acid => alpha-Isopropylmalate. alpha-Isopropylmalate + CoA <=> Acetyl-CoA + 3-Methyl-2-oxobutanoic acid + H2O (R01213, EC 2.3.3.13). Catalysed by 2-isopropylmalate synthase: leuA1 (HCH_05146), leuA2 (HCH_05908).
- alpha-Isopropylmalate => (2R,3S)-3-Isopropylmalate. (2R,3S)-3-Isopropylmalate <=> alpha-Isopropylmalate (R10170, EC 4.2.1.33). Catalysed by 3-isopropylmalate/(R)-2-methylmalate dehydratase large subunit: leuC; 3-isopropylmalate/(R)-2-methylmalate dehydratase small subunit: leuD.
- (2R,3S)-3-Isopropylmalate => 4-Methyl-2-oxopentanoate. (2R,3S)-3-Isopropylmalate + NAD+ <=> 4-Methyl-2-oxopentanoate + CO2 + NADH + H+ (R10052, EC 1.1.1.85). Catalysed by 3-isopropylmalate dehydrogenase: leuB.
- L-Aspartate <=> Oxaloacetate. L-Aspartate + 2-Oxoglutarate <=> Oxaloacetate + L-Glutamate (R00355, EC 2.6.1.1). Catalysed by aspartate aminotransferase: HCH_04972; aspartate aminotransferase: HCH_02799.
- L-Aspartate => L-Asparagine. ATP + L-Aspartate + L-Glutamine + H2O <=> AMP + Diphosphate + L-Asparagine + L-Glutamate (R00578, EC 6.3.5.4). Catalysed by asparagine synthase (glutamine-hydrolysing): asnB1 (HCH_01655), asnB2 (HCH_02383), asnB3 (HCH_02398), asnB4 (HCH_02399), HCH_06054.
- L-Glutamate => L-Glutamine. ATP + L-Glutamate + Ammonia <=> ADP + Orthophosphate + L-Glutamine (R00253, EC 6.3.1.2). Catalysed by glutamine synthetase: HCH_00731, glnA (HCH_01036), HCH_06321.
- L-Glutamine => L-Glutamate. 2 L-Glutamate + NADP+ <=> L-Glutamine + 2-Oxoglutarate + NADPH + H+ (R00114, EC 1.4.1.13). Catalysed by glutamate synthase (NADPH) large chain: HCH_05965; glutamate synthase (NADPH) small chain: HCH_05964.
- L-Threonine <=> Glycine. L-Threonine <=> Glycine + Acetaldehyde (R00751, EC 4.1.2.48). Catalysed by threonine aldolase: HCH_00857.
- Glycine <=> L-Serine. 5,10-Methylenetetrahydrofolate + Glycine + H2O <=> Tetrahydrofolate + L-Serine (R00945, EC 2.1.2.1). Catalysed by glycine hydroxymethyltransferase: HCH_03860, HCH_05959.
- L-Serine => Pyruvate. L-Serine <=> Pyruvate + Ammonia (R00220, EC 4.3.1.17, 4.3.1.19). Catalysed by L-serine dehydratase: sdaA (HCH_03859); threonine dehydratase: ilvA, HCH_04506; L-serine/L-threonine ammonia-lyase: HCH_03183.
- 2-Oxoglutarate <=> L-Glutamate. L-Alanine + 2-Oxoglutarate <=> Pyruvate + L-Glutamate (R00258, EC 2.6.1.2). Catalysed by alanine-synthesizing transaminase: HCH_02301.
- (S)-1-Pyrroline-5-carboxylate => L-Proline. L-Proline + NAD+ <=> (S)-1-Pyrroline-5-carboxylate + NADH + H+ (R01248, EC 1.5.1.2). Catalysed by pyrroline-5-carboxylate reductase: proC.
- O-Phospho-L-serine => L-Cysteine. O-Phospho-L-serine + Hydrogen sulfide <=> L-Cysteine + Orthophosphate (R07274, EC 2.5.1.47). Catalysed by cysteine synthase: cysK, HCH_06702.
- L-Phenylalanine => L-Tyrosine. Tetrahydrobiopterin + L-Phenylalanine + Oxygen <=> Dihydrobiopterin + L-Tyrosine + H2O (R01795, EC 1.14.16.1). Catalysed by phenylalanine-4-hydroxylase: phhA (HCH_00956).
- O-Acetyl-L-serine => S-Sulfo-L-cysteine. O-Acetyl-L-serine + Thiosulfate <=> S-Sulfo-L-cysteine + Acetate (R03132, EC 2.5.1.144). Catalysed by S-sulfo-L-cysteine synthase (O-acetyl-L-serine-dependent): cysM (HCH_01805).
- L-Histidinol => L-Histidine. L-Histidinol + 2 NAD+ + H2O <=> L-Histidine + 2 NADH + 2 H+ (R01158, EC 1.1.1.23). Catalysed by histidinol dehydrogenase: HCH_05305.
- L-Leucine <=> 4-Methyl-2-oxopentanoate. L-Leucine + 2-Oxoglutarate <=> 4-Methyl-2-oxopentanoate + L-Glutamate (R01090, EC 2.6.1.42). Catalysed by branched-chain amino acid aminotransferase: ilvE1, ilvE2.

The pathway described above: Biosynthesis of amino acids - Hahella chejuensis
KEGG pathway hch01230
Class: Pathway map

This map presents a modular architecture of the biosynthesis pathways of twenty amino acids, which may be viewed as consisting of the core part and its extensions. The core part is the KEGG module for conversion of three-carbon compounds from glyceraldehyde-3P to pyruvate, together with the pathways around serine and glycine. This KEGG module is the most conserved one in the KEGG MODULE database and is found in almost all the completely sequenced genomes. The extensions are the pathways containing the reaction modules RM001, RM033, RM032, and RM002 for biosynthesis of branched-chain amino acids (left) and basic amino acids (bottom), and the pathways for biosynthesis of histidine and aromatic amino acids (top right). It is interesting to note that the so-called essential amino acids that cannot be synthesized in human and other organisms generally appear in these extensions. Furthermore, the bottom extension of basic amino acids appears to be most divergent containing multiple pathways for lysine biosynthesis and multiple gene sets for arginine biosynthesis.

Modules complete in this genome:
- Valine/isoleucine biosynthesis, pyruvate => valine / 2-oxobutanoate => isoleucine (M00019)
- Serine biosynthesis, glycerate-3P => serine (M00020)
- Cysteine biosynthesis, serine => cysteine (M00021)
- Shikimate pathway, phosphoenolpyruvate + erythrose-4P => chorismate (M00022)
- Tryptophan biosynthesis, chorismate => tryptophan (M00023)
- Histidine biosynthesis, PRPP => histidine (M00026)
- Ornithine biosynthesis, glutamate => ornithine (M00028)
- Ectoine biosynthesis, aspartate => ectoine (M00033)
- Citrate cycle, first carbon oxidation, oxaloacetate => 2-oxoglutarate (M00010)
- Glycolysis, core module involving three-carbon compounds (M00002)
- PRPP biosynthesis, ribose-5P => PRPP (M00005)
- Pentose phosphate pathway, non-oxidative phase, fructose-6P => ribose-5P (M00007)
- Proline biosynthesis, glutamate => proline (M00015)
- Lysine biosynthesis, succinyl-DAP pathway, aspartate => lysine (M00016)
- Threonine biosynthesis, aspartate => homoserine => threonine (M00018)
- Isoleucine biosynthesis, threonine => 2-oxobutanoate => isoleucine (M00570)
- Leucine biosynthesis, 2-oxoisovalerate => 2-oxoisocaproate (M00432)
- Arginine biosynthesis, ornithine => arginine (M00844)
